ST32124_grampos_2022gapclosed (jeremymchacon/comets_protocols): Cell wall
Organism: an organism or community that the file does not name
8 reactions and 3 genes.
The model file names no subsystems; reactions are grouped by the subsystem or pathway that their identifiers have in BiGG, VMH, KEGG or MetaCyc, so a group may be only a fragment of its pathway.

- 2400 UDPglucose + 2400 CDPglycerol + Diglucosyl 1 2 diacylglycerol → 2400 CMP + 4800 H+ + 2400 UDP + Lipoteichoic acid n24 linked glucose substituted in the cytosol. Lipoteichoic acid synthesis  n24   linked  glucose substituted, no gene assigned.
- 2400 UDP-N-acetyl-D-glucosamine + 2400 CDPglycerol + Diglucosyl 1 2 diacylglycerol → 2400 CMP + 4800 H+ + 2400 UDP + Lipoteichoic acid n24 linked N acetyl D glucosamine in the cytosol. Lipoteichoic acid synthesis  n24   linked  N acetylglucosamine substituted, no gene assigned.
- 2400 D-Alanine + 2400 ATP + 2400 H2O + 2400 CDPglycerol + Diglucosyl 1 2 diacylglycerol → 2400 AMP + 2400 CMP + 4800 H+ + 2400 Diphosphate + Lipoteichoic acid n24 linked D alanine substituted in the cytosol. Lipoteichoic acid synthesis  n24   unliked  D alanine substituted, no gene assigned.
- 2400 CDPglycerol + Diglucosyl 1 2 diacylglycerol → 2400 CMP + 2400 H+ + Lipoteichoic acid n24 linked unsubstituted in the cytosol. Lipoteichoic acid synthesis  n24   linked  unsubstituted, no gene assigned.
- Undecaprenyl-diphospho-N-acetylmuramoyl-(N-acetylglucosamine)-L-ala-D-glu-meso-2,6-diaminopimeloyl-D-ala-D-ala → H+ + Undecaprenyl diphosphate + Peptidoglycan subunit of Bacillus subtilis in the cytosol. Peptidoglycan subunit synthesis, no gene assigned.
- UDP-N-acetyl-D-glucosamine + UDP-N-acetyl-D-mannosamine + 45 CDPglycerol → 45 CMP + 46 H+ + UDP + UMP + Glycerol teichoic acid n45 unlinked unsubstituted in the cytosol. Glycerol teichoic acid  n45   unlinked  unsubstituted, encoded by G_ST2760735969 and ST2760739815 and ST2760739817.
- 45 D-Alanine + 45 ATP + 45 H2O + UDP-N-acetyl-D-glucosamine + UDP-N-acetyl-D-mannosamine + 45 CDPglycerol → 45 AMP + 45 CMP + 91 H+ + 45 Diphosphate + UDP + UMP + Glycerol teichoic acid n45 unlinked D ala substituted in the cytosol. Glycerol teichoic acid  n45   unlinked  D ala substituted, encoded by G_ST2760735969 and ST2760739815 and ST2760739817.
- H2O + UDP-N-acetyl-D-glucosamine + UDP-N-acetyl-D-mannosamine + 45 UDPglucose + 45 CDPglycerol → 45 CMP + 91 H+ + 46 UDP + UMP + Glycerol teichoic acid n45 unlinked glucose substituted in the cytosol. Glycerol teichoic acid  n45   unlinked  glucose substituted, encoded by G_ST2760735969 and ST2760739815 and ST2760739817.